Methane metabolism in Saccharophagus degradans 2-40
Subsystem of KBase model GCF_000013665.1, a genome-scale metabolic model of Saccharophagus degradans 2-40. It holds 3 reactions and 4 genes.
The model file names no subsystems; reactions are grouped by the subsystem or pathway that their identifiers have in BiGG, VMH, KEGG or MetaCyc, so a group may be only a fragment of its pathway.

1. ATP:D-fructose-6-phosphate 1-phosphotransferase (rxn00545_c0), EC 2.7.1.11
   ATP + D-fructose-6-phosphate <-> ADP + H+ + D-fructose-1,6-bisphosphate  (cytosol)
   Genes: SDE_RS04940

2. D-Fructose-1,6-bisphosphate 1-phosphohydrolase (rxn00549_c0), EC 3.1.3.11
   H2O + D-fructose-1,6-bisphosphate -> Phosphate + D-fructose-6-phosphate  (cytosol)
   Genes: SDE_RS06700 or SDE_RS17160

3. D-fructose-1,6-bisphosphate D-glyceraldehyde-3-phosphate-lyase (glycerone-phosphate-forming) (rxn00786_c0), EC 4.1.2.13
   D-fructose-1,6-bisphosphate <-> Glycerone-phosphate + Glyceraldehyde3-phosphate  (cytosol)
   Genes: fbaA and fbaA